Biosynthesis of secondary metabolites - Paenilisteria weihenstephanensis (part 2 of 2)
KEGG pathway lwi01110
Organism: Paenilisteria weihenstephanensis (Prokaryotes > Bacteria > Bacilli > Paenilisteria)
The steps and any description are KEGG's general ones. This genome's genes are matched to them by orthology.

[Further reactions]
Acetyl-CoA <=> Malonyl-CoA. ATP + Acetyl-CoA + HCO3- <=> ADP + Orthophosphate + Malonyl-CoA (R00742, EC 6.4.1.2). Catalysed by acetyl-CoA carboxylase, biotin carboxylase subunit: UE46_08565; acetyl-CoA carboxylase carboxyl transferase subunit alpha: UE46_09720; acetyl-CoA carboxylase carboxyl transferase subunit beta: UE46_09725; acetyl-CoA carboxylase biotin carboxyl carrier protein: UE46_08570.
Acetate <=> Acetyl-CoA. ATP + Acetate + CoA <=> AMP + Diphosphate + Acetyl-CoA (R00235, EC 6.2.1.1). Catalysed by acetyl-CoA synthetase: UE46_14985.
cis-beta-D-Glucosyl-2-hydroxycinnamate <=> cis-2-Hydroxycinnamate. cis-beta-D-Glucosyl-2-hydroxycinnamate + H2O <=> cis-2-Hydroxycinnamate + D-Glucose (R04998, EC 3.2.1.21). Catalysed by beta-glucosidase: UE46_01110, UE46_13470, UE46_14550.
Malonyl-CoA <=> Dodecanoyl-[acyl-carrier protein]. Malonyl-CoA + Acetyl-CoA <=> Dodecanoyl-[acyl-carrier protein] (R11671). Catalysed by 3-oxoacyl-[acyl-carrier protein] reductase: UE46_07575, fabG (UE46_08385); enoyl-[acyl-carrier protein] reductase I: UE46_05595; [acyl-carrier-protein] S-malonyltransferase: UE46_07570.
L-Aspartate <=> Oxaloacetate. L-Aspartate + 2-Oxoglutarate <=> Oxaloacetate + L-Glutamate (R00355, EC 2.6.1.1). Catalysed by aspartate aminotransferase: UE46_07020.
Phosphoenolpyruvate + Glycerone <=> Pyruvate + Glycerone phosphate (R01012, EC 2.7.1.121). Catalysed by phosphoenolpyruvate---glycerone phosphotransferase subunit DhaK: UE46_14805.
sn-Glycerol 1-phosphate <=> Heptaprenylglyceryl phosphate. sn-Glycerol 1-phosphate + all-trans-Heptaprenyl diphosphate <=> Heptaprenylglyceryl phosphate + Diphosphate (R12699, EC 2.5.1.-). Catalysed by heptaprenylglyceryl phosphate synthase: UE46_11415.
Heptaprenylglycerol <=> Diacetylheptaprenylglycerol. Heptaprenylglycerol + 2 Acetyl-CoA <=> Diacetylheptaprenylglycerol + 2 CoA (R12701, EC 2.3.1.-). Catalysed by heptaprenylglycerol acetyltransferase: UE46_02755.
Pyruvate <=> Phosphoenolpyruvate. ATP + Pyruvate <=> ADP + Phosphoenolpyruvate (R00200, EC 2.7.1.40). Catalysed by pyruvate kinase: UE46_09680.
Pyruvate <=> Acetyl-CoA. Pyruvate + CoA + NAD+ <=> Acetyl-CoA + CO2 + NADH + H+ (R00209, EC 1.2.1.104). Catalysed by pyruvate dehydrogenase E1 component subunit alpha: UE46_11900; pyruvate dehydrogenase E1 component subunit beta: UE46_11895; dihydrolipoyl dehydrogenase: UE46_08500, UE46_11885; pyruvate dehydrogenase E2 component (dihydrolipoyllysine-residue acetyltransferase): UE46_11890.
L-Tyrosine <=> 3-(4-Hydroxyphenyl)pyruvate. L-Tyrosine + 2-Oxoglutarate <=> 3-(4-Hydroxyphenyl)pyruvate + L-Glutamate (R00734, EC 2.6.1.1, 2.6.1.9). Catalysed by aspartate aminotransferase: UE46_07020; histidinol-phosphate aminotransferase: UE46_06865, UE46_13655.
Dimethylallyl diphosphate <=> tRNA containing 6-isopentenyladenosine. Dimethylallyl diphosphate + tRNA adenine <=> Diphosphate + tRNA containing 6-isopentenyladenosine (R01122, EC 2.5.1.75). Catalysed by tRNA dimethylallyltransferase: UE46_08060.
Dimethylallyl diphosphate <=> 1-Hydroxy-2-methyl-2-butenyl 4-diphosphate. Dimethylallyl diphosphate + 2 Oxidized ferredoxin + H2O <=> 1-Hydroxy-2-methyl-2-butenyl 4-diphosphate + 2 Reduced ferredoxin + 2 H+ (R08210, EC 1.17.7.4). Catalysed by 4-hydroxy-3-methylbut-2-en-1-yl diphosphate reductase: UE46_09010.
Menaquinone <=> Menaquinol. Menaquinone + H+ + NADH <=> Menaquinol + NAD+ (R02964, EC 1.6.5.2). Catalysed by NAD(P)H dehydrogenase (quinone): UE46_10045.
Phylloquinol <=> Phylloquinone. Phylloquinone + NADH + H+ <=> Phylloquinol + NAD+ (R03816, EC 1.6.5.2). Catalysed by NAD(P)H dehydrogenase (quinone): UE46_10045.
(S)-2-Acetolactate <=> (R)-Acetoin. (S)-2-Acetolactate <=> (R)-Acetoin + CO2 (R02948, EC 4.1.1.5). Catalysed by acetolactate decarboxylase: UE46_06545.
L-Valine <=> 3-Methyl-2-oxobutanoic acid. L-Valine + H2O + NAD+ <=> 3-Methyl-2-oxobutanoic acid + Ammonia + NADH + H+ (R01434, EC 1.4.1.9). Catalysed by leucine dehydrogenase: UE46_12735.
L-Isoleucine <=> (S)-3-Methyl-2-oxopentanoic acid. L-Isoleucine + NAD+ + H2O <=> (S)-3-Methyl-2-oxopentanoic acid + Ammonia + NADH + H+ (R02196, EC 1.4.1.9). Catalysed by leucine dehydrogenase: UE46_12735.
2-Oxoglutarate <=> Succinyl-CoA. 2-Oxoglutarate + CoA + NAD+ <=> Succinyl-CoA + CO2 + NADH + H+ (R08549, EC 1.2.1.105). Catalysed by dihydrolipoyl dehydrogenase: UE46_08500, UE46_11885.
L-Glutamate <=> 2-Oxoglutarate. 2 L-Glutamate + NADP+ <=> L-Glutamine + 2-Oxoglutarate + NADPH + H+ (R00114, EC 1.4.1.13). Catalysed by glutamate synthase (NADPH) large chain: UE46_10735; glutamate synthase (NADPH) small chain: UE46_10730.
L-Glutamate <=> L-Glutamyl 5-phosphate. ATP + L-Glutamate <=> ADP + L-Glutamyl 5-phosphate (R00239, EC 2.7.2.11). Catalysed by glutamate 5-kinase: UE46_07900.
L-Glutamate <=> N-Acetyl-L-glutamate. Acetyl-CoA + L-Glutamate <=> CoA + N-Acetyl-L-glutamate (R00259, EC 2.3.1.1). Catalysed by glutamate N-acetyltransferase / amino-acid N-acetyltransferase: UE46_09925.
N-Acetyl-L-glutamate <=> N-Acetyl-L-glutamate 5-phosphate. ATP + N-Acetyl-L-glutamate <=> ADP + N-Acetyl-L-glutamate 5-phosphate (R02649, EC 2.7.2.8). Catalysed by acetylglutamate kinase: UE46_09920.
Uroporphyrinogen I <=> Coproporphyrinogen I. Uroporphyrinogen I <=> Coproporphyrinogen I + 4 CO2 (R04972, EC 4.1.1.37). Catalysed by uroporphyrinogen decarboxylase: UE46_13130.
Coproporphyrinogen III <=> Coproporphyrin III. Coproporphyrinogen III + 3 Oxygen <=> Coproporphyrin III + 3 Hydrogen peroxide (R04178, EC 1.3.3.15). Catalysed by protoporphyrinogen/coproporphyrinogen III oxidase: UE46_04920, UE46_13120.
Heme <=> Heme O. Heme + H2O + trans,trans-Farnesyl diphosphate <=> Heme O + Diphosphate (R07411, EC 2.5.1.141). Catalysed by heme o synthase: UE46_06375.
Heme O <=> Heme A. Heme O + H2O + 2 Acceptor <=> Heme A + 2 Reduced acceptor (R07412, EC 1.17.99.9). Catalysed by heme a synthase: UE46_06370.
3-Phospho-D-glycerate <=> 3-Phospho-D-glyceroyl phosphate. ATP + 3-Phospho-D-glycerate <=> ADP + 3-Phospho-D-glyceroyl phosphate (R01512, EC 2.7.2.3). Catalysed by phosphoglycerate kinase: UE46_03250.
3-Phospho-D-glycerate <=> 3-Phosphonooxypyruvate. 3-Phospho-D-glycerate + NAD+ <=> 3-Phosphonooxypyruvate + NADH + H+ (R01513, EC 1.1.1.95). Catalysed by D-3-phosphoglycerate dehydrogenase / 2-oxoglutarate reductase: UE46_16095.
L-Serine <=> Pyruvate. L-Serine <=> Pyruvate + Ammonia (R00220, EC 4.3.1.17, 4.3.1.19). Catalysed by L-serine dehydratase: UE46_07545, UE46_07550; threonine dehydratase: UE46_03360, UE46_06550.
O-Phospho-L-serine <=> 3-Phosphonooxypyruvate. O-Phospho-L-serine + 2-Oxoglutarate <=> 3-Phosphonooxypyruvate + L-Glutamate (R04173, EC 2.6.1.52). Catalysed by phosphoserine aminotransferase: UE46_16100.
L-Cystathionine <=> L-Homocysteine. L-Cystathionine + H2O <=> L-Homocysteine + Ammonia + Pyruvate (R01286, EC 4.4.1.13). Catalysed by cysteine-S-conjugate beta-lyase: UE46_10345; cysteine-S-conjugate beta-lyase: UE46_02950, UE46_14505.
L-Homocysteine <=> L-Methionine. 5-Methyltetrahydrofolate + L-Homocysteine <=> Tetrahydrofolate + L-Methionine (R00946, EC 2.1.1.13). Catalysed by methionine synthase / methylenetetrahydrofolate reductase (NADH): UE46_10340.
2-(2'-Methylthio)ethylmalic acid <=> 3-(2'-Methylthio)ethylmalic acid (R08620, EC 4.2.1.170). Catalysed by 3-isopropylmalate/(R)-2-methylmalate dehydratase large subunit: UE46_06560.
2-Oxo-5-methylthiopentanoic acid <=> Homomethionine. 2-Oxo-5-methylthiopentanoic acid + L-Amino acid <=> Homomethionine + 2-Oxo acid (R08622, EC 2.6.1.-). Catalysed by branched-chain amino acid aminotransferase: UE46_05615.
L-Homocysteine <=> L-Methionine. 5-Methyltetrahydropteroyltri-L-glutamate + L-Homocysteine <=> Tetrahydropteroyltri-L-glutamate + L-Methionine (R04405, EC 2.1.1.14). Catalysed by 5-methyltetrahydropteroyltriglutamate--homocysteine methyltransferase: UE46_10355.
D-Glycerate <=> 2-Phospho-D-glycerate. D-Glycerate + ATP <=> 2-Phospho-D-glycerate + ADP (R08572, EC 2.7.1.165). Catalysed by glycerate 2-kinase: UE46_15140.
2-Phospho-D-glycerate <=> Phosphoenolpyruvate. 2-Phospho-D-glycerate <=> Phosphoenolpyruvate + H2O (R00658, EC 4.2.1.11). Catalysed by enolase 1/2/3: eno (UE46_03265).
2-Phospho-D-glycerate <=> 3-Phospho-D-glycerate (R01518, EC 5.4.2.11, 5.4.2.12). Catalysed by 2,3-bisphosphoglycerate-dependent phosphoglycerate mutase: gpmA (UE46_13075); 2,3-bisphosphoglycerate-independent phosphoglycerate mutase: UE46_03260.
Ammonia <=> Carbamoyl phosphate. ATP + Ammonia + HCO3- <=> ADP + Carbamoyl phosphate + H2O (R00150, EC 2.7.2.2). Catalysed by carbamate kinase: UE46_03795.
Ammonia <=> L-Glutamine. L-Glutamine + H2O <=> L-Glutamate + Ammonia (R00256, EC 3.5.1.2, 6.3.5.5). Catalysed by carbamoyl-phosphate synthase large subunit: UE46_07330; carbamoyl-phosphate synthase small subunit: UE46_07325; phosphoribosylformylglycinamidine synthase subunit PurQ / glutaminase: UE46_11465.
L-Proline <=> (S)-1-Pyrroline-5-carboxylate. L-Proline + NAD+ <=> (S)-1-Pyrroline-5-carboxylate + NADH + H+ (R01248, EC 1.5.1.2). Catalysed by pyrroline-5-carboxylate reductase: UE46_08420.
L-Proline <=> (S)-1-Pyrroline-5-carboxylate. L-Proline + NADP+ <=> (S)-1-Pyrroline-5-carboxylate + NADPH + H+ (R01251, EC 1.5.1.2). Catalysed by pyrroline-5-carboxylate reductase: UE46_08420.
ATP + Glycerol <=> ADP + sn-Glycerol 3-phosphate (R00847, EC 2.7.1.30). Catalysed by glycerol kinase: glpK (UE46_09515).
Phosphatidate <=> CDP-diacylglycerol. CTP + Phosphatidate <=> Diphosphate + CDP-diacylglycerol (R01799, EC 2.7.7.41). Catalysed by phosphatidate cytidylyltransferase: UE46_08790.
Phosphatidate <=> 1-Acyl-sn-glycerol 3-phosphate. Phosphatidate + CoA <=> 1-Acyl-sn-glycerol 3-phosphate + Acyl-CoA (R02241, EC 2.3.1.51). Catalysed by 1-acyl-sn-glycerol-3-phosphate acyltransferase: UE46_08150.
1,2-Diacyl-sn-glycerol <=> Phosphatidate. ATP + 1,2-Diacyl-sn-glycerol <=> ADP + Phosphatidate (R02240, EC 2.7.1.107). Catalysed by diacylglycerol kinase (ATP): UE46_11375.
ADP <=> ATP. ATP + NDP <=> ADP + Nucleoside triphosphate (R00331, EC 2.7.4.6). Catalysed by nucleoside-diphosphate kinase: UE46_06845.
L-Glutamate 5-semialdehyde <=> L-Glutamyl 5-phosphate. L-Glutamate 5-semialdehyde + Orthophosphate + NADP+ <=> L-Glutamyl 5-phosphate + NADPH + H+ (R03313, EC 1.2.1.41). Catalysed by glutamate-5-semialdehyde dehydrogenase: proA (UE46_07895).
N-Acetyl-L-glutamate 5-semialdehyde <=> N-Acetyl-L-glutamate 5-phosphate. N-Acetyl-L-glutamate 5-semialdehyde + Orthophosphate + NADP+ <=> N-Acetyl-L-glutamate 5-phosphate + NADPH + H+ (R03443, EC 1.2.1.38). Catalysed by N-acetyl-gamma-glutamyl-phosphate reductase: UE46_09930.
sn-Glycerol 3-phosphate <=> Glycerone phosphate. sn-Glycerol 3-phosphate + NAD+ <=> Glycerone phosphate + NADH + H+ (R00842, EC 1.1.1.94). Catalysed by glycerol-3-phosphate dehydrogenase (NAD(P)+): gpsA (UE46_06810).
sn-Glycerol 3-phosphate <=> Glycerone phosphate. sn-Glycerol 3-phosphate + NADP+ <=> Glycerone phosphate + NADPH + H+ (R00844, EC 1.1.1.94). Catalysed by glycerol-3-phosphate dehydrogenase (NAD(P)+): gpsA.
sn-Glycerol 3-phosphate <=> Glycerone phosphate. sn-Glycerol 3-phosphate + FAD <=> Glycerone phosphate + FADH2 (R00848, EC 1.1.5.3). Catalysed by glycerol-3-phosphate dehydrogenase: UE46_08055.
sn-Glycerol 3-phosphate <=> 1-Acyl-sn-glycerol 3-phosphate. Acyl phosphate + sn-Glycerol 3-phosphate <=> 1-Acyl-sn-glycerol 3-phosphate + Orthophosphate (R12241, EC 2.3.1.275). Catalysed by acyl phosphate:glycerol-3-phosphate acyltransferase: UE46_08005.
D-Ribulose 5-phosphate <=> D-Xylulose 5-phosphate (R01529, EC 5.1.3.1). Catalysed by ribulose-phosphate 3-epimerase: UE46_02165, UE46_02175, UE46_07505.
2-Polyprenyl-6-methoxy-1,4-benzoquinone <=> 2-Polyprenyl-3-methyl-6-methoxy-1,4-benzoquinone. 2-Polyprenyl-6-methoxy-1,4-benzoquinone + S-Adenosyl-L-methionine <=> 2-Polyprenyl-3-methyl-6-methoxy-1,4-benzoquinone + S-Adenosyl-L-homocysteine (R08774). Catalysed by demethylmenaquinone methyltransferase / 2-methoxy-6-polyprenyl-1,4-benzoquinol methylase: UE46_06835.
D-Fructose 6-phosphate <=> D-Fructose 1,6-bisphosphate. ATP + D-Fructose 6-phosphate <=> ADP + D-Fructose 1,6-bisphosphate (R00756, EC 2.7.1.11). Catalysed by 6-phosphofructokinase 1: UE46_09685.
D-Glyceraldehyde 3-phosphate <=> Glycerone phosphate (R01015, EC 5.3.1.1). Catalysed by triosephosphate isomerase (TIM): tpiA (UE46_03255).
D-Glyceraldehyde 3-phosphate <=> 3-Phospho-D-glyceroyl phosphate. D-Glyceraldehyde 3-phosphate + Orthophosphate + NAD+ <=> 3-Phospho-D-glyceroyl phosphate + NADH + H+ (R01061, EC 1.2.1.12). Catalysed by glyceraldehyde 3-phosphate dehydrogenase (phosphorylating): UE46_03245.
D-Glyceraldehyde 3-phosphate + D-Fructose 6-phosphate <=> D-Erythrose 4-phosphate + D-Xylulose 5-phosphate. D-Fructose 6-phosphate + D-Glyceraldehyde 3-phosphate <=> D-Erythrose 4-phosphate + D-Xylulose 5-phosphate (R01067, EC 2.2.1.1). Catalysed by transketolase: UE46_02170, UE46_08110, UE46_12265, UE46_12270.
D-Glyceraldehyde 3-phosphate + Sedoheptulose 7-phosphate <=> D-Xylulose 5-phosphate + D-Ribose 5-phosphate. Sedoheptulose 7-phosphate + D-Glyceraldehyde 3-phosphate <=> D-Ribose 5-phosphate + D-Xylulose 5-phosphate (R01641, EC 2.2.1.1). Catalysed by transketolase: UE46_02170, UE46_08110, UE46_12265, UE46_12270.
D-Ribose 5-phosphate <=> 5-Phospho-alpha-D-ribose 1-diphosphate. ATP + D-Ribose 5-phosphate <=> AMP + 5-Phospho-alpha-D-ribose 1-diphosphate (R01049, EC 2.7.6.1). Catalysed by ribose-phosphate pyrophosphokinase: UE46_14620.
D-Ribose 5-phosphate <=> D-Ribulose 5-phosphate (R01056, EC 5.3.1.6). Catalysed by ribose 5-phosphate isomerase A: UE46_12210; ribose 5-phosphate isomerase B: UE46_02155.
D-Fructose 6-phosphate <=> D-Fructose 1,6-bisphosphate. D-Fructose 1,6-bisphosphate + H2O <=> D-Fructose 6-phosphate + Orthophosphate (R00762, EC 3.1.3.11). Catalysed by fructose-1,6-bisphosphatase III: UE46_04680.
2-Oxoadipate <=> Glutaryl-CoA. 2-Oxoadipate + CoA + NAD+ <=> Glutaryl-CoA + CO2 + NADH + H+ (R01933, EC 1.2.1.-). Catalysed by dihydrolipoyl dehydrogenase: UE46_08500, UE46_11885.
Indole <=> L-Tryptophan. L-Serine + Indole <=> L-Tryptophan + H2O (R00674, EC 4.2.1.20). Catalysed by tryptophan synthase alpha chain: UE46_10140; tryptophan synthase beta chain: UE46_10145.
2,3,4,5-Tetrahydrodipicolinate <=> N-Acetyl-L-2-amino-6-oxopimelate. 2,3,4,5-Tetrahydrodipicolinate + Acetyl-CoA + H2O <=> N-Acetyl-L-2-amino-6-oxopimelate + CoA (R04364, EC 2.3.1.89). Catalysed by tetrahydrodipicolinate N-acetyltransferase: UE46_12140.
L-Arginine <=> Urea + L-Ornithine. L-Arginine + H2O <=> L-Ornithine + Urea (R00551, EC 3.5.3.1). Catalysed by arginase: UE46_12470.
Prephenate <=> 3-(4-Hydroxyphenyl)pyruvate. Prephenate + NAD+ <=> 3-(4-Hydroxyphenyl)pyruvate + CO2 + NADH + H+ (R01728, EC 1.3.1.12). Catalysed by prephenate dehydrogenase: UE46_06870.
Isocitrate <=> Oxalosuccinate. Isocitrate + NADP+ <=> Oxalosuccinate + NADPH + H+ (R01899, EC 1.1.1.42). Catalysed by isocitrate dehydrogenase: UE46_09660.
Oxalosuccinate <=> 2-Oxoglutarate. Oxalosuccinate <=> 2-Oxoglutarate + CO2 (R00268, EC 1.1.1.42). Catalysed by isocitrate dehydrogenase: UE46_09660.
(S)-Malate <=> Fumarate. (S)-Malate <=> Fumarate + H2O (R01082, EC 4.2.1.2). Catalysed by fumarate hydratase, class II: UE46_13270.
D-Glucose 1-phosphate <=> alpha-D-Glucose 6-phosphate (R00959, EC 5.4.2.2). Catalysed by phosphoglucomutase: UE46_03095, UE46_07390.
alpha-D-Glucose 6-phosphate <=> beta-D-Glucose 6-phosphate (R02739, EC 5.3.1.9). Catalysed by glucose-6-phosphate isomerase: UE46_02965.
beta-D-Glucose 6-phosphate <=> D-Glucono-1,5-lactone 6-phosphate. beta-D-Glucose 6-phosphate + NADP+ <=> D-Glucono-1,5-lactone 6-phosphate + NADPH + H+ (R02736, EC 1.1.1.363, 1.1.1.49). Catalysed by glucose-6-phosphate 1-dehydrogenase: UE46_06610.
D-Glucono-1,5-lactone 6-phosphate <=> 6-Phospho-D-gluconate. D-Glucono-1,5-lactone 6-phosphate + H2O <=> 6-Phospho-D-gluconate (R02035, EC 3.1.1.31). Catalysed by 6-phosphogluconolactonase: UE46_13765.
6-Phospho-D-gluconate <=> D-Ribulose 5-phosphate. 6-Phospho-D-gluconate + NADP+ <=> D-Ribulose 5-phosphate + CO2 + NADPH + H+ (R01528, EC 1.1.1.44). Catalysed by 6-phosphogluconate dehydrogenase: UE46_08475.
6-Phospho-D-gluconate <=> D-Ribulose 5-phosphate. 6-Phospho-D-gluconate + NAD+ <=> D-Ribulose 5-phosphate + CO2 + NADH + H+ (R10221, EC 1.1.1.343). Catalysed by 6-phosphogluconate dehydrogenase: UE46_08475.
beta-D-Glucose 6-phosphate <=> D-Glucono-1,5-lactone 6-phosphate. beta-D-Glucose 6-phosphate + NAD+ <=> D-Glucono-1,5-lactone 6-phosphate + NADH + H+ (R10907, EC 1.1.1.363). Catalysed by glucose-6-phosphate 1-dehydrogenase: UE46_06610.
alpha-D-Glucose 6-phosphate <=> beta-D-Fructose 6-phosphate (R02740, EC 5.3.1.9). Catalysed by glucose-6-phosphate isomerase: UE46_02965.
alpha-D-Glucose 6-phosphate <=> D-Fructose 6-phosphate (R13199, EC 5.3.1.9). Catalysed by glucose-6-phosphate isomerase: UE46_02965.
D-Glucose 1-phosphate <=> D-Glucose 6-phosphate (R08639, EC 5.4.2.2). Catalysed by phosphoglucomutase: UE46_03095, UE46_07390.
D-Glucose 6-phosphate <=> D-Glucose. ATP + D-Glucose <=> ADP + D-Glucose 6-phosphate (R00299, EC 2.7.1.2). Catalysed by glucokinase: UE46_08675, UE46_15035.
D-Gluconic acid <=> 6-Phospho-D-gluconate. ATP + D-Gluconic acid <=> ADP + 6-Phospho-D-gluconate (R01737, EC 2.7.1.12). Catalysed by gluconokinase: UE46_14910.
D-Glucose 6-phosphate <=> D-Fructose 6-phosphate (R00771, EC 5.3.1.9). Catalysed by glucose-6-phosphate isomerase: UE46_02965.
1D-myo-Inositol 3-phosphate <=> myo-Inositol. 1D-myo-Inositol 3-phosphate + H2O <=> myo-Inositol + Orthophosphate (R01187, EC 3.1.3.25). Catalysed by myo-inositol-1(or 4)-monophosphatase: UE46_11840.
myo-Inositol <=> 2,4,6/3,5-Pentahydroxycyclohexanone. myo-Inositol + NAD+ <=> 2,4,6/3,5-Pentahydroxycyclohexanone + NADH + H+ (R01183, EC 1.1.1.18). Catalysed by myo-inositol 2-dehydrogenase / D-chiro-inositol 1-dehydrogenase: UE46_13195.
Starch <=> D-Glucose 1-phosphate. Starch + Orthophosphate <=> Amylose + D-Glucose 1-phosphate (R02111, EC 2.4.1.1). Catalysed by glycogen phosphorylase: UE46_06115.
Starch <=> Maltose + Dextrin. Starch <=> Dextrin + Maltose (R02112, EC 3.2.1.133). Catalysed by cyclomaltodextrinase / maltogenic alpha-amylase / neopullulanase: UE46_12455.
Maltodextrin <=> Maltose. Maltodextrin + H2O <=> Maltose (R11262, EC 3.2.1.133). Catalysed by cyclomaltodextrinase / maltogenic alpha-amylase / neopullulanase: UE46_12455.
alpha,alpha-Trehalose <=> D-Glucose. alpha,alpha-Trehalose + Orthophosphate <=> D-Glucose + beta-D-Glucose 1-phosphate (R02727, EC 2.4.1.64). Catalysed by alpha,alpha-trehalose phosphorylase: UE46_16085.
L-Homoserine <=> O-Succinyl-L-homoserine. Succinyl-CoA + L-Homoserine <=> CoA + O-Succinyl-L-homoserine (R01777, EC 2.3.1.46). Catalysed by homoserine O-acetyltransferase/O-succinyltransferase: UE46_03810.
O-Succinyl-L-homoserine <=> Succinate + L-Cystathionine. O-Succinyl-L-homoserine + L-Cysteine <=> L-Cystathionine + Succinate (R03260, EC 2.5.1.48). Catalysed by cystathionine gamma-synthase: UE46_10350.
L-Threonine <=> 2-Oxobutanoate. L-Threonine <=> 2-Oxobutanoate + Ammonia (R00996, EC 4.3.1.19). Catalysed by threonine dehydratase: UE46_03360, UE46_06550.
Penicillin <=> 6-Aminopenicillanate. Penicillin + H2O <=> Carboxylate + 6-Aminopenicillanate (R02170, EC 3.5.1.11). Catalysed by penicillin V amidase: UE46_12875, UE46_12880, UE46_12930.
Penicillin <=> Penicilloic acid. Penicillin + H2O <=> Penicilloic acid (R06363, EC 3.5.2.6). Catalysed by beta-lactamase class A: UE46_14290.
Fe-coproporphyrin III <=> Coproporphyrin III. Fe-coproporphyrin III + 2 H+ <=> Coproporphyrin III + Fe2+ (R11329, EC 4.99.1.9). Catalysed by protoporphyrin/coproporphyrin ferrochelatase: UE46_13125.
Aminofructose 6-phosphate <=> Iminoerythrose 4-phosphate. Aminofructose 6-phosphate + D-Ribose 5-phosphate <=> Iminoerythrose 4-phosphate + Sedoheptulose 7-phosphate (R06590, EC 2.2.1.1). Catalysed by transketolase: UE46_02170, UE46_08110, UE46_12265, UE46_12270.
AMP <=> ADP. ATP + AMP <=> 2 ADP (R00127, EC 2.7.4.3). Catalysed by adenylate kinase: UE46_01825.
IMP <=> 1-(5'-Phosphoribosyl)-5-formamido-4-imidazolecarboxamide. IMP + H2O <=> 1-(5'-Phosphoribosyl)-5-formamido-4-imidazolecarboxamide (R01127, EC 3.5.4.10). Catalysed by phosphoribosylaminoimidazolecarboxamide formyltransferase / IMP cyclohydrolase: purH (UE46_11440).
IMP <=> Xanthosine 5'-phosphate. IMP + NAD+ + H2O <=> Xanthosine 5'-phosphate + NADH + H+ (R01130, EC 1.1.1.205). Catalysed by IMP dehydrogenase: UE46_00360.
Xanthosine 5'-phosphate <=> Xanthine. Xanthosine 5'-phosphate + Diphosphate <=> Xanthine + 5-Phospho-alpha-D-ribose 1-diphosphate (R02142, EC 2.4.2.22, 2.4.2.8). Catalysed by xanthine phosphoribosyltransferase: UE46_07080; bifunctional protein TilS/HprT: UE46_01345.
Xanthosine 5'-phosphate <=> Xanthosine. Xanthosine 5'-phosphate + H2O <=> Xanthosine + Orthophosphate (R02719, EC 3.1.3.5). Catalysed by 5'-nucleotidase: UE46_12060.
Xanthosine <=> Xanthine. Xanthosine + Orthophosphate <=> Xanthine + alpha-D-Ribose 1-phosphate (R02297, EC 2.4.2.1). Catalysed by purine-nucleoside phosphorylase: UE46_06720, UE46_14220; purine-nucleoside phosphorylase: UE46_07210.
L-Asparagine <=> L-Aspartate. L-Asparagine + H2O <=> L-Aspartate + Ammonia (R00485, EC 3.5.1.1). Catalysed by L-asparaginase: UE46_06790.
L-Asparagine <=> L-Aspartate. ATP + L-Aspartate + L-Glutamine + H2O <=> AMP + Diphosphate + L-Asparagine + L-Glutamate (R00578, EC 6.3.5.4). Catalysed by asparagine synthase (glutamine-hydrolysing): UE46_10250, UE46_15870.
(S)-Lactate <=> Pyruvate. (S)-Lactate + NAD+ <=> Pyruvate + NADH + H+ (R00703, EC 1.1.1.27). Catalysed by L-lactate dehydrogenase: UE46_00975, UE46_04215, ldh (UE46_09490), UE46_10275.
Ethanol <=> Acetaldehyde. Ethanol + NAD+ <=> Acetaldehyde + NADH + H+ (R00754, EC 1.1.1.1). Catalysed by S-(hydroxymethyl)glutathione dehydrogenase / alcohol dehydrogenase: UE46_14925; acetaldehyde dehydrogenase / alcohol dehydrogenase: UE46_08210.
5-Phosphoribosylamine <=> 5-Phospho-alpha-D-ribose 1-diphosphate. 5-Phosphoribosylamine + Diphosphate + L-Glutamate <=> L-Glutamine + 5-Phospho-alpha-D-ribose 1-diphosphate + H2O (R01072, EC 2.4.2.14). Catalysed by amidophosphoribosyltransferase: UE46_11455.
L-Leucine <=> 4-Methyl-2-oxopentanoate. L-Leucine + H2O + NAD+ <=> 4-Methyl-2-oxopentanoate + Ammonia + NADH + H+ (R01088, EC 1.4.1.9). Catalysed by leucine dehydrogenase: UE46_12735.
L-Leucine <=> 4-Methyl-2-oxopentanoate. L-Leucine + 2-Oxoglutarate <=> 4-Methyl-2-oxopentanoate + L-Glutamate (R01090, EC 2.6.1.42). Catalysed by branched-chain amino acid aminotransferase: UE46_05615.
alpha-D-Glucose <=> beta-D-Glucose (R01602, EC 5.1.3.3). Catalysed by aldose 1-epimerase: UE46_03090.
beta-D-Glucose <=> beta-D-Glucose 6-phosphate. ATP + beta-D-Glucose <=> ADP + beta-D-Glucose 6-phosphate (R01600, EC 2.7.1.2). Catalysed by glucokinase: UE46_08675, UE46_15035.
Apo-[acyl-carrier protein] <=> Acyl-carrier protein. CoA + Apo-[acyl-carrier protein] <=> Adenosine 3',5'-bisphosphate + Acyl-carrier protein (R01625, EC 2.7.8.7). Catalysed by holo-[acyl-carrier protein] synthase: UE46_04925.
alpha-D-Glucose <=> alpha-D-Glucose 6-phosphate. ATP + alpha-D-Glucose <=> ADP + alpha-D-Glucose 6-phosphate (R01786, EC 2.7.1.2). Catalysed by glucokinase: UE46_08675, UE46_15035.
N-Acetylornithine <=> N-Acetyl-L-glutamate 5-semialdehyde. N-Acetylornithine + 2-Oxoglutarate <=> N-Acetyl-L-glutamate 5-semialdehyde + L-Glutamate (R02283, EC 2.6.1.11). Catalysed by acetylornithine/N-succinyldiaminopimelate aminotransferase: argD (UE46_09915).
Prunasin <=> Mandelonitrile. Prunasin + H2O <=> Mandelonitrile + D-Glucose (R02558, EC 3.2.1.21). Catalysed by beta-glucosidase: UE46_01110, UE46_13470, UE46_14550.
N6-Acetyl-LL-2,6-diaminoheptanedioate <=> LL-2,6-Diaminoheptanedioate. N6-Acetyl-LL-2,6-diaminoheptanedioate + H2O <=> Acetate + LL-2,6-Diaminoheptanedioate (R02733, EC 3.5.1.47). Catalysed by N-acetyldiaminopimelate deacetylase: UE46_12135.
Prunasin <=> Amygdalin. Prunasin + D-Glucose <=> Amygdalin + H2O (R02985, EC 3.2.1.21). Catalysed by beta-glucosidase: UE46_01110, UE46_13470, UE46_14550.
Links (S)-2-Methylbutanoyl-CoA and CoA. (S)-2-Methylbutanoyl-CoA + Enzyme N6-(dihydrolipoyl)lysine <=> CoA + [Dihydrolipoyllysine-residue (2-methylpropanoyl)transferase] S-(2-methylbutanoyl)dihydrolipoyllysine (R03174, EC 2.3.1.168). Catalysed by 2-oxoisovalerate dehydrogenase E2 component (dihydrolipoyl transacylase): UE46_08485.
5-Phosphoribosylamine <=> 5'-Phosphoribosylglycinamide. ATP + 5-Phosphoribosylamine + Glycine <=> ADP + Orthophosphate + 5'-Phosphoribosylglycinamide (R04144, EC 6.3.4.13). Catalysed by phosphoribosylamine---glycine ligase: UE46_11435.
5'-Phosphoribosylglycinamide <=> 5'-Phosphoribosyl-N-formylglycinamide. 10-Formyltetrahydrofolate + 5'-Phosphoribosylglycinamide <=> Tetrahydrofolate + 5'-Phosphoribosyl-N-formylglycinamide (R04325, EC 2.1.2.2). Catalysed by phosphoribosylglycinamide formyltransferase 1: UE46_11445.
5'-Phosphoribosyl-N-formylglycinamide <=> 2-(Formamido)-N1-(5'-phosphoribosyl)acetamidine. ATP + 5'-Phosphoribosyl-N-formylglycinamide + L-Glutamine + H2O <=> ADP + Orthophosphate + 2-(Formamido)-N1-(5'-phosphoribosyl)acetamidine + L-Glutamate (R04463, EC 6.3.5.3). Catalysed by phosphoribosylformylglycinamidine synthase subunit PurS: UE46_11470; phosphoribosylformylglycinamidine synthase subunit PurQ / glutaminase: UE46_11465; phosphoribosylformylglycinamidine synthase subunit PurL: UE46_11460.
2-(Formamido)-N1-(5'-phosphoribosyl)acetamidine <=> Aminoimidazole ribotide. ATP + 2-(Formamido)-N1-(5'-phosphoribosyl)acetamidine <=> ADP + Orthophosphate + Aminoimidazole ribotide (R04208, EC 6.3.3.1). Catalysed by phosphoribosylformylglycinamidine cyclo-ligase: UE46_11450.
Aminoimidazole ribotide <=> 5-Carboxyamino-1-(5-phospho-D-ribosyl)imidazole. ATP + Aminoimidazole ribotide + HCO3- <=> ADP + Orthophosphate + 5-Carboxyamino-1-(5-phospho-D-ribosyl)imidazole (R07404, EC 6.3.4.18). Catalysed by 5-(carboxyamino)imidazole ribonucleotide synthase: UE46_11485.
5-Carboxyamino-1-(5-phospho-D-ribosyl)imidazole <=> 1-(5-Phospho-D-ribosyl)-5-amino-4-imidazolecarboxylate (R07405, EC 5.4.99.18). Catalysed by 5-(carboxyamino)imidazole ribonucleotide mutase: UE46_11490.
1-(5-Phospho-D-ribosyl)-5-amino-4-imidazolecarboxylate <=> 1-(5'-Phosphoribosyl)-5-amino-4-(N-succinocarboxamide)-imidazole. ATP + 1-(5-Phospho-D-ribosyl)-5-amino-4-imidazolecarboxylate + L-Aspartate <=> ADP + Orthophosphate + 1-(5'-Phosphoribosyl)-5-amino-4-(N-succinocarboxamide)-imidazole (R04591, EC 6.3.2.6). Catalysed by phosphoribosylaminoimidazole-succinocarboxamide synthase: UE46_11475.
1-(5'-Phosphoribosyl)-5-amino-4-(N-succinocarboxamide)-imidazole <=> 1-(5'-Phosphoribosyl)-5-amino-4-imidazolecarboxamide. 1-(5'-Phosphoribosyl)-5-amino-4-(N-succinocarboxamide)-imidazole <=> Fumarate + 1-(5'-Phosphoribosyl)-5-amino-4-imidazolecarboxamide (R04559, EC 4.3.2.2). Catalysed by adenylosuccinate lyase: UE46_11480.
1-(5'-Phosphoribosyl)-5-amino-4-imidazolecarboxamide <=> 1-(5'-Phosphoribosyl)-5-formamido-4-imidazolecarboxamide. 10-Formyltetrahydrofolate + 1-(5'-Phosphoribosyl)-5-amino-4-imidazolecarboxamide <=> Tetrahydrofolate + 1-(5'-Phosphoribosyl)-5-formamido-4-imidazolecarboxamide (R04560, EC 2.1.2.3). Catalysed by phosphoribosylaminoimidazolecarboxamide formyltransferase / IMP cyclohydrolase: purH.
N6-Acetyl-LL-2,6-diaminoheptanedioate <=> N-Acetyl-L-2-amino-6-oxopimelate. N6-Acetyl-LL-2,6-diaminoheptanedioate + 2-Oxoglutarate <=> N-Acetyl-L-2-amino-6-oxopimelate + L-Glutamate (R04467, EC 2.6.1.-). Catalysed by aminotransferase: UE46_12170.
2-Octaprenyl-6-methoxy-1,4-benzoquinone <=> 2-Octaprenyl-3-methyl-6-methoxy-1,4-benzoquinone. 2-Octaprenyl-6-methoxy-1,4-benzoquinone + S-Adenosyl-L-methionine <=> 2-Octaprenyl-3-methyl-6-methoxy-1,4-benzoquinone + S-Adenosyl-L-homocysteine (R04990). Catalysed by demethylmenaquinone methyltransferase / 2-methoxy-6-polyprenyl-1,4-benzoquinol methylase: UE46_06835.
Links Sinigrin and Sinigrin-6-phosphate. Sinigrin + Protein N(pi)-phospho-L-histidine <=> Sinigrin-6-phosphate + Protein histidine (R13791, EC 2.7.1.-). Catalysed by beta-glucoside PTS system EIICBA component: UE46_02210.
UDP-glucose <=> D-Glucose 1-phosphate. UTP + D-Glucose 1-phosphate <=> Diphosphate + UDP-glucose (R00289, EC 2.7.7.9). Catalysed by UTP--glucose-1-phosphate uridylyltransferase: UE46_11750.
D-Fructose <=> D-Fructose 6-phosphate. ATP + D-Fructose <=> ADP + D-Fructose 6-phosphate (R00760, EC 2.7.1.4). Catalysed by fructokinase: UE46_12570.
(S)-3-Methyl-2-oxopentanoic acid + Enzyme N6-(lipoyl)lysine <=> [Dihydrolipoyllysine-residue (2-methylpropanoyl)transferase] S-(2-methylbutanoyl)dihydrolipoyllysine + CO2 (R04225, EC 1.2.4.4). Catalysed by 2-oxoisovalerate dehydrogenase E1 component subunit alpha: UE46_08495; 2-oxoisovalerate dehydrogenase E1 component subunit beta: UE46_08490.
Enzyme N6-(dihydrolipoyl)lysine + NAD+ <=> Enzyme N6-(lipoyl)lysine + NADH + H+ (R07618, EC 1.8.1.4). Catalysed by dihydrolipoyl dehydrogenase: UE46_08500, UE46_11885.
Sinigrin-6-phosphate + H2O <=> Allyl isothiocyanate + Sulfate + D-Glucose 6-phosphate (R13792, EC 3.2.1.86). Catalysed by 6-phospho-beta-glucosidase: UE46_00260, UE46_00490, UE46_00520, UE46_00565, UE46_13560.

[Other genes on the map]
UE46_15835: hypothetical protein [K00491; EC 1.14.14.47]
UE46_07150: pyruvate phosphate dikinase [K01006; EC 2.7.9.1]
UE46_07565: phosphate acyltransferase [K03621; EC 2.3.1.274]

[Modules complete in this genome]
Valine/isoleucine biosynthesis, pyruvate => valine / 2-oxobutanoate => isoleucine (M00019)
Cysteine biosynthesis, serine => cysteine (M00021)
Shikimate pathway, phosphoenolpyruvate + erythrose-4P => chorismate (M00022)
Tryptophan biosynthesis, chorismate => tryptophan (M00023)
C10-C20 isoprenoid biosynthesis, bacteria (M00364)
Histidine biosynthesis, PRPP => histidine (M00026)
Menaquinone biosynthesis, chorismate (+ polyprenyl-PP) => menaquinol (M00116)
Pantothenate biosynthesis, valine/L-aspartate => pantothenate (M00119)
Threonine biosynthesis, aspartate => homoserine => threonine (M00018)
C5 isoprenoid biosynthesis, non-mevalonate pathway (M00096)
Leucine biosynthesis, 2-oxoisovalerate => 2-oxoisocaproate (M00432)
